SRR9220595.asm1 (Gibbons-Lab/2021_microbiome_course_data): Aromatic Compound degradation
Organism: an organism or community that the file does not name
8 reactions and 7 genes.
The model file names no subsystems; reactions are grouped by the subsystem or pathway that their identifiers have in BiGG, VMH, KEGG or MetaCyc, so a group may be only a fragment of its pathway.

reaction | equation | compartment | EC | gene rule | PMID
BZALDH: Benzyl alcohol dehydrogenase | Benzyl alcohol + Nicotinamide adenine dinucleotide <-> Benzaldehyde + H+ + Nicotinamide adenine dinucleotide - reduced | cytosol | 1.1.1.1, 1.1.1.21, 1.1.1.90 | k141_745_297 | -
BZDH: Benzaldehyde dehydrogenase | Benzaldehyde + H2O + Nicotinamide adenine dinucleotide <-> Benzoate + 2 H+ + Nicotinamide adenine dinucleotide - reduced | cytosol | 1.2.1.28, 1.2.1.29 | k141_467_11 | -
BZSS: Benzylsuccinate synthase | Fumarate + Toluene <-> Benzylsuccinate | cytosol | 4.1.99.11 | k141_1_93 and k141_220_75 | -
BZSCT: Benzylsuccinate CoA-transferase | Benzylsuccinate + Succinyl-CoA <-> Benzylsuccinyl-CoA + Succinate | cytosol | 2.8.3.15 | k141_219_148 | -
BZSCD: Benzylsuccinyl-CoA dehydrogenase | Benzylsuccinyl-CoA + Flavin adenine dinucleotide oxidized <-> Flavin adenine dinucleotide reduced + E-Phenylitaconyl-CoA | cytosol | - | - | -
PICH: Phenylitaconyl-CoA hydratase | H2O + E-Phenylitaconyl-CoA <-> (Hydroxymethylphenyl)succinyl-CoA | cytosol | 4.2.1.- | k141_461_80 | -
HMPSCD: 2-[hydroxy(phenyl)methyl]-succinyl-CoA dehydrogenase | (Hydroxymethylphenyl)succinyl-CoA + Nicotinamide adenine dinucleotide <-> H+ + Nicotinamide adenine dinucleotide - reduced + O-Succinylbenzoyl-CoA | cytosol | - | k141_472_55 | -
VNDH_2: 4-hydroxybenzaldehyde dehydrogenase | 4-Hydroxybenzaldehyde + H2O + Nicotinamide adenine dinucleotide <-> 4-Hydroxybenzoate + 2 H+ + Nicotinamide adenine dinucleotide - reduced | cytosol | 1.2.1.28, 1.2.1.64 | k141_467_11 | -

Genes: k141_745_297, k141_467_11, k141_219_148, k141_1_93, k141_220_75, k141_472_55, k141_461_80